One subsystem of 2702.94 (emmamglass/bacterialvaginosis_interactions), a genome-scale metabolic model of Gardnerella vaginalis: 3 reactions and 3 genes.
The model file names no subsystems; reactions are grouped by the subsystem or pathway that their identifiers have in BiGG, VMH, KEGG or MetaCyc, so a group may be only a fragment of its pathway.
The model names genes by KEGG entries, such as bado:BBMN23_0806. These are probably homologs, not this organism's own genes.

1. D-fructose-6-phosphate D-erythrose-4-phosphate-lyase (adding phosphate, acetyl-phosphate-forming), EC 4.1.2.22
   6-O-phosphonato-beta-D-fructofuranose + Phosphate -> H2O + Acetylphosphate + D-Erythrose4-phosphate  (cytosol)
   Genes: bado:BBMN23_0806

2. Sedoheptulose 1,7-Bisphosphate D-Glyceraldehyde-3-Phosphate-Lyase, EC 4.1.2.-, 4.1.2.13
   Glycerone-phosphate + D-Erythrose4-phosphate <-> Sedoheptulose 1,7-bisphosphate  (cytosol)
   Genes: bla:BLA_0119

3. Transketolase, Putative, EC 2.2.1.1
   D-fructose-6-phosphate + Glyceraldehyde3-phosphate <-> D-Xylulose5-phosphate + D-Erythrose4-phosphate  (cytosol)
   Genes: sij:SCIP_0664

Genes: bado:BBMN23_0806, bla:BLA_0119, sij:SCIP_0664

Subsystem: Carbon fixation in photosynthetic organisms